One subsystem of E. coli iJR904 (bioasp/meneco-pp), a genome-scale metabolic model of an organism or community that the file does not name: 30 reactions.
The model file names no subsystems; reactions are grouped by the subsystem or pathway that their identifiers have in BiGG, VMH, KEGG or MetaCyc, so a group may be only a fragment of its pathway.

- ADP C10H12N5O10P2 [cytosol] + Phosphate [cytosol] + 4 H+ [periplasm] <-> ATP C10H12N5O13P3 [cytosol] + 3 H+ [cytosol] + H2O [cytosol]. ATP synthase (four protons for one ATP) (periplasm) (EC 3.6.3.14), no gene assigned.
- Gamma-butyrobetainyl-CoA + L-Carnitine <-> Gamma-butyrobetaine + L-Carnitinyl-CoA in the cytosol. Gamma-butyrobetainyl-CoA: carnitine CoA transferase (EC 2.8.3.21), no gene assigned.
- L-Carnitinyl-CoA <-> H2O + Crotonobetainyl-CoA in the cytosol. Carnityl-CoA dehydratse (EC 4.2.1.149), no gene assigned.
- ATP C10H12N5O13P3 + CoA + L-Carnitine -> ADP C10H12N5O10P2 + L-Carnitinyl-CoA + Phosphate in the cytosol. Carnitine-CoA Ligase, no gene assigned.
- 2 H+ [cytosol] + 0.5 O2 [cytosol] + Ubiquinol-8 [cytosol] -> H2O [cytosol] + 2 H+ [periplasm] + Ubiquinone-8 [cytosol]. Cytochrome oxidase bd (ubiquinol-8: 2 protons) (periplasm), no gene assigned.
- 2 H+ [cytosol] + Ubiquinone-8 [cytosol] + Formate [periplasm] -> CO2 [periplasm] + H+ [periplasm] + Ubiquinol-8 [cytosol]. Formate dehydrogenase (quinone-8) (periplasm), no gene assigned.
- Glycerol 3-phosphate + Ubiquinone-8 -> Dihydroxyacetone phosphate + Ubiquinol-8 in the cytosol. Glycerol-3-phosphate dehydrogenase (ubiquinone-8), no gene assigned.
- Ubiquinone-8 [cytosol] + glc-D [periplasm] + H2O [periplasm] -> D-Gluconate [periplasm] + H+ [periplasm] + Ubiquinol-8 [cytosol]. Glucose dehydrogenase (ubiquinone-8 as acceptor) (periplasm), no gene assigned.
- 4 H+ [cytosol] + NADH [cytosol] + Ubiquinone-8 [cytosol] -> NAD+ [cytosol] + 3 H+ [periplasm] + Ubiquinol-8 [cytosol]. NADH dehydrogenase (ubiquinone-8 & 3 protons) (periplasm) (EC 1.6.5.3), no gene assigned.
- NAD+ + NADPH -> NADP+ + NADH in the cytosol. NAD transhydrogenase (EC 1.6.1.1, 1.6.1.2, 1.6.1.3), no gene assigned.
- 2 H+ [cytosol] + Nitrate [cytosol] + Ubiquinol-8 [cytosol] -> Nitrite [cytosol] + H2O [cytosol] + 2 H+ [periplasm] + Ubiquinone-8 [cytosol]. Nitrate reductase (Ubiquinol-8) (periplasm), no gene assigned.
- 5 H+ + 3 NADH + Nitrite -> 2 H2O + Ammonium + 3 NAD+ in the cytosol. Nitrite Reductase (NADH) (EC 1.7.1.15, 1.7.1.4), no gene assigned.
- H2O + Pyruvate + Ubiquinone-8 -> CO2 + Acetate + Ubiquinol-8 in the cytosol. Pyruvate oxidase, no gene assigned.
- 2 O2 + Ubiquinol-8 -> 2 H+ + 2 Superoxide anion + Ubiquinone-8 in the cytosol. Quinol monooxygenase (Ubiquinol-8), no gene assigned.
- NADH [cytosol] + NADP+ [cytosol] + 2 H+ [periplasm] -> 2 H+ [cytosol] + NADPH [cytosol] + NAD+ [cytosol]. NAD(P) transhydrogenase (periplasm) (EC 1.6.1.1), no gene assigned.
- Dimethyl sulfoxide + Menaquinol 8 -> Dimethyl sulfide + Menaquinone 8 + H2O in the cytosol. Dimethyl sulfoxide reductase (Menaquinol 8), no gene assigned.
- 2 H+ [cytosol] + Hydrogen [cytosol] + Menaquinone 8 [cytosol] -> Menaquinol 8 [cytosol] + 2 H+ [periplasm]. Hydrogenase (menaquinone8: 2 protons) (periplasm), no gene assigned.
- Menaquinol 8 [cytosol] + Dimethyl sulfoxide [periplasm] -> Dimethyl sulfide [periplasm] + Menaquinone 8 [cytosol] + H2O [periplasm]. Dimethyl sulfoxide reductase (Menaquinol 8) (periplasm), no gene assigned.
- 4 H+ [cytosol] + Menaquinone 8 [cytosol] + NADH [cytosol] -> Menaquinol 8 [cytosol] + NAD+ [cytosol] + 3 H+ [periplasm]. NADH dehydrogenase (menaquinone-8 & 3 protons) (periplasm) (EC 1.6.5.3), no gene assigned.
- 2 H+ [cytosol] + Menaquinol 8 [cytosol] + Nitrate [cytosol] -> Nitrite [cytosol] + Menaquinone 8 [cytosol] + H2O [cytosol] + 2 H+ [periplasm]. Nitrate reductase (Menaquinol-8) (periplasm), no gene assigned.
- H+ + Menaquinone 8 + NADPH -> NADP+ + Menaquinol 8 in the cytosol. NADPH Quinone Reductase (Menaquinone-8), no gene assigned.
- Menaquinol 8 [cytosol] + H+ [periplasm] + Trimethylamine N-oxide [periplasm] -> Menaquinone 8 [cytosol] + Trimethylamine [periplasm] + H2O [periplasm]. Trimethylamine N-oxide reductase (menaquinol 8) (periplasm), no gene assigned.
- 2-Demethylmenaquinol 8 + Dimethyl sulfoxide -> Dimethyl sulfide + H2O + 2-Demethylmenaquinone 8 in the cytosol. Dimethyl sulfoxide reductase (Demethylmenaquinol 8), no gene assigned.
- 2-Demethylmenaquinone 8 + Glycerol 3-phosphate -> 2-Demethylmenaquinol 8 + Dihydroxyacetone phosphate in the cytosol. Glycerol-3-phosphate dehydrogenase (demethylmenaquinone-8) (EC 1.1.99.5), no gene assigned.
- 2-Demethylmenaquinol 8 [cytosol] + Dimethyl sulfoxide [periplasm] -> Dimethyl sulfide [periplasm] + 2-Demethylmenaquinone 8 [cytosol] + H2O [periplasm]. Dimethyl sulfoxide reductase (Demethylmenaquinol 8) (periplasm), no gene assigned.
- 2-Demethylmenaquinone 8 [cytosol] + 2 H+ [cytosol] + Hydrogen [cytosol] -> 2-Demethylmenaquinol 8 [cytosol] + 2 H+ [periplasm]. Hydrogenase (Demethylmenaquinone-8: 2 protons) (periplasm) (EC 1.18.99.1), no gene assigned.
- 2-Demethylmenaquinol 8 + H+ + Trimethylamine N-oxide -> H2O + Trimethylamine + 2-Demethylmenaquinone 8 in the cytosol. Trimethylamine N-oxide reductase (demethylmenaquinol 8), no gene assigned.
- 2-Demethylmenaquinone 8 [cytosol] + 4 H+ [cytosol] + NADH [cytosol] -> 2-Demethylmenaquinol 8 [cytosol] + NAD+ [cytosol] + 3 H+ [periplasm]. NADH dehydrogenase (demethylmenaquinone-8 & 3 protons) (periplasm) (EC 1.6.5.3), no gene assigned.
- 2-Demethylmenaquinone 8 + H+ + NADH -> 2-Demethylmenaquinol 8 + NAD+ in the cytosol. NADH dehydrogenase (demethylmenaquinone-8 & 0 protons), no gene assigned.
- 2-Demethylmenaquinone 8 + H+ + NADPH -> 2-Demethylmenaquinol 8 + NADP+ in the cytosol. NADPH Quinone Reductase (2-Demethylmenaquinone-8), no gene assigned.

Subsystem: Oxidative Phosphorylation